Cardiolipin Biosynthesis CL(10:0/a-15:0/i-16:0/a-17:0) (SMP0179808, PW181500)

Organism: Homo sapiens
Category: Metabolic

Summary
Cardiolipin (CL) is an important component of the inner mitochondrial membrane where it constitutes about 20% of the total lipid composition. It is essential for the optimal function of numerous enzymes that are involved in mitochondrial energy metabolism (Wikipedia). Cardiolipin biosynthesis occurs mainly in the mitochondria, but there also exists an alternative synthesis route for CDP-diacylglycerol that takes place in the endoplasmic reticulum. This second route may supplement this pathway. All membrane-localized enzymes are coloured dark green in the image. First, dihydroxyacetone phosphate (or glycerone phosphate) from glycolysis is used by the cytosolic enzyme glycerol-3-phosphate dehydrogenase [NAD(+)] to synthesize sn-glycerol 3-phosphate. Second, the mitochondrial outer membrane enzyme glycerol-3-phosphate acyltransferase esterifies an acyl-group to the sn-1 position of sn-glycerol 3-phosphate to form 1-acyl-sn-glycerol 3-phosphate (lysophosphatidic acid or LPA). Third, the enzyme 1-acyl-sn-glycerol-3-phosphate acyltransferase converts LPA into phosphatidic acid (PA or 1,2-diacyl-sn-glycerol 3-phosphate) by esterifying an acyl-group to the sn-2 position of the glycerol backbone. PA is then transferred to the inner mitochondrial membrane to continue cardiolipin synthesis. Fourth, magnesium-dependent phosphatidate cytidylyltransferase catalyzes the conversion of PA into CDP-diacylglycerol. Fifth, CDP-diacylglycerol--glycerol-3-phosphate 3-phosphatidyltransferase synthesizes phosphatidylglycerophosphate (PGP). Sixth, phosphatidylglycerophosphatase and protein-tyrosine phosphatase dephosphorylates PGP to form phosphatidylglycerol (PG). Last, cardiolipin synthase catalyzes the synthesis of cardiolipin by transferring a phosphatidyl group from a second CDP-diacylglycerol to PG. It requires a divalent metal cation cofactor.

Proteins
Glycerol-3-phosphate dehydrogenase [NAD(+)], cytoplasmic (GPD1, P21695); 1-Acyl-sn-glycerol-3-phosphate acyltransferase epsilon (AGPAT5, Q9NUQ2); Phosphatidate cytidylyltransferase 2 (CDS2, O95674); CDP-diacylglycerol--glycerol-3-phosphate 3-phosphatidyltransferase, mitochondrial (PGS1, Q32NB8); Phosphatidylglycerophosphatase and protein-tyrosine phosphatase 1 (PTPMT1, Q8WUK0); Cardiolipin synthase (CRLS1, Q9UJA2); Glycerol-3-phosphate acyltransferase

Genes in the diagram
GPAM

Metabolites
Anteisopentadecanoyl-CoA; CDP-DG(i-16:0/a-17:0); Coenzyme A; Cytidine monophosphate; Cytidine triphosphate; Decanoyl-CoA; Dihydroxyacetone phosphate; Glycerol 3-phosphate; Hydrogen Ion; LysoPA(10:0/0:0); NAD; NADH; PA(10:0/a-15:0); PG(16:0/16:0); Phosphate; Pyrophosphate; Water

Reactions among these elements
1. Dihydroxyacetone phosphate + NADH => Glycerol 3-phosphate + NAD; enzyme: Glycerol-3-phosphate dehydrogenase [NAD(+)], cytoplasmic (GPD1)
2. Decanoyl-CoA + Glycerol 3-phosphate => Coenzyme A + LysoPA(10:0/0:0); enzyme: Glycerol-3-phosphate acyltransferase (GPAM), glycerol-3-phosphate acyltransferase
3. LysoPA(10:0/0:0) + Anteisopentadecanoyl-CoA => Coenzyme A + PA(10:0/a-15:0); enzyme: 1-Acyl-sn-glycerol-3-phosphate acyltransferase epsilon

References
PMID 16678169, PMID 21173190, PMID 22409430, PMID 16460752, PMID 24549054, PMID 7772607, PMID 14702039, PMID 17974005